Arginine and proline metabolism in Kallipyga massiliensis ph2
Subsystem of EMBL GEMs Kallipyga massiliensis ph2, a genome-scale metabolic model of Kallipyga massiliensis ph2. It holds 12 reactions and 5 genes.
The model file names no subsystems; reactions are grouped by the subsystem or pathway that their identifiers have in BiGG, VMH, KEGG or MetaCyc, so a group may be only a fragment of its pathway.

reaction | equation | compartment | EC | gene rule | PMID
ARGDC: Arginine decarboxylase | L-Arginine + H+ => Agmatine + CO2 | cytosol | 4.1.1.19 | WP_081585171.1 | -
AGMT: Agmatinase | Agmatine + H2O => Putrescine + Urea | cytosol | 3.5.3.11 | - | -
MTRK: 5-methylthioribose kinase | 5-Methylthio-D-ribose + ATP => ADP + H+ + 5-Methylthio-5-deoxy-D-ribose 1-phosphate | cytosol | 2.7.1.100 | WP_019133787.1 | -
MTRI: 5-methylthioribose-1-phosphate isomerase | 5-Methylthio-5-deoxy-D-ribose 1-phosphate <=> 5-Methylthio-5-deoxy-D-ribulose 1-phosphate | cytosol | 5.3.1.23 | WP_019133788.1 | -
MDRPD: 5-Methylthio-5-deoxy-D-ribulose 1-phosphate dehydratase | 5-Methylthio-5-deoxy-D-ribulose 1-phosphate => H2O + 2,3-diketo-5-methylthio-1-phosphopentane | cytosol | 4.2.1.109 | - | -
DKMPPD3: 2,3-diketo-5-methylthio-1-phosphopentane degradation reaction | 3 H2O + 2 NAD+ + 2,3-diketo-5-methylthio-1-phosphopentane => Formate + 4 H+ + 2 NADH + Phosphate + 2-keto-4-methylthiobutyrate | cytosol | - | - | -
OCBT: Ornithine carbamoyltransferase | Carbamoyl phosphate + Ornithine <=> L-Citrulline + H+ + Phosphate | cytosol | 2.1.3.3 | WP_019134290.1 | -
ORNDC: Ornithine Decarboxylase | H+ + Ornithine => CO2 + Putrescine | cytosol | 4.1.1.17 | WP_081585171.1 | -
ORNTA: Ornithine transaminase | 2-Oxoglutarate + Ornithine => L-Glutamate + L-Glutamate 5-semialdehyde | cytosol | 2.6.1.13 | - | -
G5SADs: L-glutamate 5-semialdehyde dehydratase (spontaneous) | L-Glutamate 5-semialdehyde => 1-Pyrroline-5-carboxylate + H+ + H2O | cytosol | - | none (spontaneous) | -
P5CR: Pyrroline-5-carboxylate reductase | 1-Pyrroline-5-carboxylate + 2 H+ + NADPH => NADP+ + L-Proline | cytosol | 1.5.1.2 | - | -
SSALx: Succinate-semialdehyde dehydrogenase (NAD) | H2O + NAD+ + Succinic semialdehyde => 2 H+ + NADH + Succinate | cytosol | 1.2.1.24 | WP_019133412.1 | -